One subsystem of Path2Models BMID000000142049, a genome-scale metabolic model of Streptococcus equi subsp. zooepidemicus (strain MGCS10565): 12 reactions and 8 genes.
The model assigns no subsystems; reactions are grouped by the KEGG pathway of their KEGG reaction, so a group may be only a fragment of its pathway. Arrows are two-way because the pipeline did not curate directions.

reaction | equation | compartment | EC | gene rule | PMID
L-Valine:2-oxoglutarate aminotransferase | 3-methyl-2-oxobutanoate + L-glutamate ⇌ L-valine zwitterion + 2-oxoglutarate | intracellular | 2.6.1.42, 2.6.1.6 | Sez_1146 | -
ATP:dephospho-CoA 3'-phosphotransferase | H(+) + CoA + ADP ⇌ ATP + 3'-dephospho-CoA(2-) | intracellular | 2.7.1.24 | Sez_1422 | -
ATP:pantetheine-4'-phosphate adenylyltransferase | H(+) + ATP + D-pantetheine 4'-phosphate ⇌ diphosphate(3-) + 3'-dephospho-CoA(2-) | intracellular | 2.7.7.3 | Sez_0576 | -
Dephospho-CoA nucleotidohydrolase | H2O + 3'-dephospho-CoA(2-) ⇌ 2 H(+) + AMP + D-pantetheine 4'-phosphate | intracellular | 3.6.1.9 | Sez_0576 | -
ATP:pantothenate 4'-phosphotransferase | H(+) + D-pantetheine 4'-phosphate + ADP ⇌ pantetheine + ATP | intracellular | 2.7.1.33, 2.7.1.34 | Sez_0931 | -
N-[(R)-4'-Phosphopantothenoyl]-L-cysteine carboxy-lyase | H(+) + N-[(R)-4-phosphonatopantothenoyl]-L-cysteinate ⇌ CO(2) + D-pantetheine 4'-phosphate | intracellular | 4.1.1.36 | Sez_0943 | -
(R)-4'-Phosphopantothenate:L-cysteine ligase | H(+) + diphosphate(3-) + AMP + N-[(R)-4-phosphonatopantothenoyl]-L-cysteinate ⇌ ATP + (R)-4'-phosphopantothenate + L-cysteine zwitterion | intracellular | 6.3.2.5 | Sez_0944 | -
(R)-4'-Phosphopantothenate:L-cysteine ligase | (R)-4'-phosphopantothenate + L-cysteine zwitterion + CTP(3-) ⇌ H(+) + diphosphate(3-) + CMP + N-[(R)-4-phosphonatopantothenoyl]-L-cysteinate | intracellular | 6.3.2.5 | Sez_0944 | -
ATP:pantothenate 4'-phosphotransferase | H(+) + N-[(R)-4-phosphonatopantothenoyl]-L-cysteinate + ADP ⇌ ATP + N-[(R)-pantothenoyl]-L-cysteinate | intracellular | 2.7.1.33 | Sez_0931 | -
ATP:pantothenate 4'-phosphotransferase | H(+) + (R)-4'-phosphopantothenate + ADP ⇌ ATP + (R)-pantothenate | intracellular | 2.7.1.33 | Sez_0931 | -
CoA:apo-[acyl-carrier-protein] pantetheinephosphotransferase | CoA + apo-[acyl-carrier protein] ⇌ adenosine 3',5'-bisphosphate + holo-[acyl-carrier protein] | intracellular | 2.7.8.-, 2.7.8.7 | Sez_0368 | -
(R)-Pantoate:NADP+ 2-oxidoreductase | H(+) + NADPH + 2-dehydropantoate ⇌ NADP(+) + (R)-pantoate | intracellular | 1.1.1.169 | Sez_1107 | -

Genes: Sez_1146, Sez_1422, Sez_0368, Sez_0931, Sez_0943, Sez_0944, Sez_1107, Sez_0576

Subsystem: Pantothenate and CoA biosynthesis